# C5-Branched dibasic acid metabolism - Mycobacterium sp. JLS
KEGG pathway mjl00660
Organism: Mycobacterium sp. JLS (Prokaryotes > Bacteria > Actinomycetota > Mycobacterium)
Derived from the reference map by orthology, which does not show that the pathway is active here.
Class: Metabolism > Carbohydrate metabolism

## Isoleucine biosynthesis, pyruvate => 2-oxobutanoate (module M00535, partly present)
(1) Pyruvate => (R)-2-Methylmalate. Reaction R07399. No gene is listed for this step.
(2) (R)-2-Methylmalate <=> 2-Methylmaleate. (R)-2-Methylmalate <=> 2-Methylmaleate + H2O (R03896, EC 4.2.1.35). Catalysed by 3-isopropylmalate/(R)-2-methylmalate dehydratase large subunit: Mjls_1901; 3-isopropylmalate/(R)-2-methylmalate dehydratase small subunit: Mjls_1902.
(3) 2-Methylmaleate <=> D-erythro-3-Methylmalate. 2-Methylmaleate + H2O <=> D-erythro-3-Methylmalate (R03898, EC 4.2.1.35). Catalysed by 3-isopropylmalate/(R)-2-methylmalate dehydratase large subunit: Mjls_1901; 3-isopropylmalate/(R)-2-methylmalate dehydratase small subunit: Mjls_1902.
(4) D-erythro-3-Methylmalate <=> 2-Oxobutanoate. 2-Oxobutanoate + CO2 + NADH + H+ <=> D-erythro-3-Methylmalate + NAD+ (R00994, EC 1.1.1.85). Catalysed by 3-isopropylmalate dehydrogenase: Mjls_2611, Mjls_1891.

## Further reactions
Pyruvate => (S)-2-Acetolactate. (S)-2-Acetolactate + CO2 <=> 2 Pyruvate (R00226, EC 2.2.1.6). Catalysed by acetolactate synthase I/II/III large subunit: Mjls_2953, Mjls_1886, Mjls_4777; acetolactate synthase I/III small subunit: Mjls_1887.
Itaconate <=> Itaconyl-CoA. ATP + Itaconate + CoA <=> ADP + Orthophosphate + Itaconyl-CoA (R02404, EC 6.2.1.5). Catalysed by succinyl-CoA synthetase alpha subunit: Mjls_4706; succinyl-CoA synthetase beta subunit: Mjls_4707.
Itaconyl-CoA <=> Itaconate. Succinyl-CoA + Itaconate <=> Succinate + Itaconyl-CoA (R02407, EC 2.8.3.-). Catalysed by itaconate CoA-transferase: Mjls_3754, Mjls_4229.
(S)-2-Methylmalate <=> (3S)-Citramalyl-CoA. Succinyl-CoA + (S)-2-Methylmalate <=> Succinate + (3S)-Citramalyl-CoA (R03154, EC 2.8.3.22). Catalysed by itaconate CoA-transferase: Mjls_3754, Mjls_4229.
